Tyrosine metabolism in an organism or community that the file does not name
Subsystem of panAcinetobacter_pittii (opencobra/cobratoolbox), a genome-scale metabolic model of an organism or community that the file does not name. It holds 14 reactions and 12 genes.

1. 2hh24dd hydratase
   2-Hydroxyhepta-2-4-dienedioate + H2O → 2,4-Dihydroxyhept-2-enedioate  (cytosol)
   Genes: g.3519.peg.2457

2. 3, 4-Dihydroxyphenylethyleneglycol:NAD+ Oxidoreductase, EC 1.1.1.1
   3,4-Dihydroxymandelaldehyde + H+ + NADH ⇌ 3,4-Dihydroxyphenylethyleneglycol + NAD+  (cytosol)
   Genes: g.3519.peg.727 or g.3519.peg.1172 or g.3519.peg.2001 or g.3519.peg.450

3. 3-Hydroxy-L-Tyrosine Carboxy-Lyase, EC 4.1.1.28
   L-dopa + H+ → CO2 + Dopamine  (cytosol)
   Genes: g.3519.peg.2793

4. 5 carboxymethyl 2 hydroxymuconate delta isomerase
   5-Carboxymethyl-2-hydroxymuconate ⇌ 5-Carboxy-2-oxohept-3-enedioate  (cytosol)
   Genes: g.3519.peg.973

5. Arogenate dehydrogenase (NAD+)
   L-Arogenate + NAD+ ⇌ CO2 + NADH + L-tyrosine  (cytosol)
   Genes: 871585.3.peg.1762

6. L-Tyrosine Carboxy-Lyase, EC 4.1.1.25, 4.1.1.28
   H+ + L-tyrosine → CO2 + Tyramine  (cytosol)
   Genes: g.3519.peg.2793

7. Tyramine:Oxygen Oxidoreductase (Deaminating) (Flavin-Containing) (Cytosol), EC 1.4.3.21, 1.4.3.22, 1.4.3.4
   H2O + O2 + Tyramine → (4-hydroxyphenyl)acetaldehyde + Hydrogen peroxide + Ammonium  (cytosol)
   Genes: g.3519.peg.732

8. Tyrosine Transaminase, EC 2.6.1.1, 2.6.1.5, 2.6.1.57
   2-Oxoglutarate + L-tyrosine ⇌ 3-(4-hydroxyphenyl)pyruvate + L-glutamate  (cytosol)
   Genes: 871585.3.peg.3531

9. 4-Hydroxyphenylpyruvate:Oxygen Oxidoreductase, EC 1.13.11.27
   3-(4-hydroxyphenyl)pyruvate + O2 → CO2 + homogentisate  (cytosol)
   Genes: g.3519.peg.2066 or g.3519.peg.2066

10. indolepyruvate ferredoxin oxidoreductase (hydroxyphenylpyvurate)
   3-(4-hydroxyphenyl)pyruvate + CoA + Oxidized ferredoxin + H+ ⇌ CO2 + Reduced ferredoxin + 4-Hydroxyphenylacetyl-CoA  (cytosol)

11. phenylacetate-CoA ligase (hydroxyphenylacetate)
   4-hydroxyphenylacetate + ATP + CoA ⇌ AMP + 4-Hydroxyphenylacetyl-CoA + Diphosphate  (cytosol)

12. 2-oxo-hept-3-ene-1,7-dioate hydratase, EC 4.2.1.-
   2-Oxohept-3-ene-1,7-dioate + H2O → 2,4-Dihydroxyhept-2-enedioate  (cytosol)
   Genes: g.3519.peg.2457

13. prephenate dehydrogenase, EC 1.3.1.12
   NAD+ + Prephenate → 3-(4-hydroxyphenyl)pyruvate + CO2 + NADH  (cytosol)
   Genes: 871585.3.peg.1762

14. PrephenateNADP+ oxidoreductase(decarboxylating), EC 1.3.1.13
   NADP+ + Prephenate → 3-(4-hydroxyphenyl)pyruvate + CO2 + NADPH  (cytosol)
   Genes: g.3519.peg.707